# Metabolic pathways - Streptomyces malaysiensis subsp. malaysiensis CGMCC0516 (part 4 of 10)
KEGG pathway sauo01100
Organism: Streptomyces malaysiensis subsp. malaysiensis CGMCC0516 (Prokaryotes > Bacteria > Actinomycetota > Streptomyces)
Genes are placed on KEGG's reference pathway by orthology. The organism may not use every step.
Only part of this genome's gene assignments is listed here.

## Reductive citrate cycle (Arnon-Buchanan cycle) (module M00173, partly present)
(12) Citrate <=> (3S)-Citryl-CoA. Reaction R01322.
(13) (3S)-Citryl-CoA <=> Oxaloacetate + Acetyl-CoA. Reaction R00354.

## Cobalamin biosynthesis, anaerobic, uroporphyrinogen III => sirohydrochlorin => cobyrinate a,c-diamide (module M00924, partly present)
(1) Uroporphyrinogen III <=> Precorrin 2. Reaction R03194 (BV401_36170, BV401_25375), as in step 6 of module M00846.
(2) Precorrin 2 <=> Sirohydrochlorin. Reaction R03947 (BV401_36170), as in step 7 of module M00846.
(3) Sirohydrochlorin <=> Cobalt-sirohydrochlorin. Sirohydrochlorin + Cobalt ion <=> Cobalt-sirohydrochlorin + 2 H+ (R05807, EC 4.99.1.3). Catalysed by sirohydrochlorin cobaltochelatase: BV401_12550.
(4) Cobalt-sirohydrochlorin <=> Cobalt-factor III. Cobalt-sirohydrochlorin + S-Adenosyl-L-methionine <=> Cobalt-factor III + S-Adenosyl-L-homocysteine (R05808, EC 2.1.1.151). Catalysed by precorrin-2 C20-methyltransferase / precorrin-3B C17-methyltransferase: BV401_39125.
(5) Cobalt-factor III <=> Cobalt-precorrin 4. Reaction R11580.
(6) Cobalt-precorrin 4 <=> Cobalt-precorrin 5A. Cobalt-precorrin 4 + S-Adenosyl-L-methionine <=> Cobalt-precorrin 5A + S-Adenosyl-L-homocysteine (R05810, EC 2.1.1.271). Catalysed by precorrin-4/cobalt-precorrin-4 C11-methyltransferase: BV401_39110.
(7) Cobalt-precorrin 5A <=> Cobalt-precorrin 5B. Cobalt-precorrin 5A + H2O <=> Cobalt-precorrin 5B + Acetaldehyde (R07772, EC 3.7.1.12). Catalysed by cobalt-precorrin 5A hydrolase: BV401_12545.
(8) Cobalt-precorrin 5B <=> Cobalt-precorrin 6. Cobalt-precorrin 5B + S-Adenosyl-L-methionine <=> Cobalt-precorrin 6 + S-Adenosyl-L-homocysteine (R07773, EC 2.1.1.195). Catalysed by cobalt-precorrin-5B (C1)-methyltransferase: BV401_39115.
(9) Cobalt-precorrin 6 <=> Cobalt-dihydro-precorrin 6. Cobalt-precorrin 6 + NADH + H+ <=> Cobalt-dihydro-precorrin 6 + NAD+ (R05812, EC 1.3.1.106). Catalysed by precorrin-6A/cobalt-precorrin-6A reductase: BV401_39120.
(10) Cobalt-dihydro-precorrin 6 <=> Cobalt-precorrin 7. Cobalt-dihydro-precorrin 6 + S-Adenosyl-L-methionine <=> Cobalt-precorrin 7 + S-Adenosyl-L-homocysteine + CO2 (R07774, EC 2.1.1.196). Catalysed by precorrin-6B C5,15-methyltransferase / cobalt-precorrin-6B C5,C15-methyltransferase: BV401_36160, BV401_39105.
(11) Cobalt-precorrin 7 <=> Cobalt-precorrin 8. Cobalt-precorrin 7 + S-Adenosyl-L-methionine <=> Cobalt-precorrin 8 + S-Adenosyl-L-homocysteine (R07775, EC 2.1.1.289). Catalysed by precorrin-6B C5,15-methyltransferase / cobalt-precorrin-6B C5,C15-methyltransferase: BV401_36160, BV401_39105.
(12) Cobalt-precorrin 8 <=> Cobyrinate (R05814, EC 5.4.99.60). Catalysed by precorrin-8X/cobalt-precorrin-8 methylmutase: cobH (BV401_39130).
(13) Cobyrinate <=> Cob(II)yrinate a,c diamide. Cobyrinate + 2 L-Glutamine + 2 ATP + 2 H2O <=> Cob(II)yrinate a,c diamide + 2 L-Glutamate + 2 ADP + 2 Orthophosphate (R05815, EC 6.3.5.11). Catalysed by cobyrinic acid a,c-diamide synthase: BV401_12540.

## Tetrahydrofolate biosynthesis, GTP => THF (module M00126, partly present)
(1) GTP <=> Formamidopyrimidine nucleoside triphosphate. GTP + H2O <=> Formamidopyrimidine nucleoside triphosphate (R00428, EC 3.5.4.16). Catalysed by GTP cyclohydrolase IA: BV401_21370.
(2) Formamidopyrimidine nucleoside triphosphate <=> 2,5-Diaminopyrimidine nucleoside triphosphate. Formamidopyrimidine nucleoside triphosphate + H2O <=> 2,5-Diaminopyrimidine nucleoside triphosphate + Formate (R05046, EC 3.5.4.16). Catalysed by GTP cyclohydrolase IA: BV401_21370.
(3) 2,5-Diaminopyrimidine nucleoside triphosphate <=> 2,5-Diamino-6-(5'-triphosphoryl-3',4'-trihydroxy-2'-oxopentyl)-amino-4-oxopyrimidine (R05048, EC 3.5.4.16). Catalysed by GTP cyclohydrolase IA: BV401_21370.
(4) 2,5-Diamino-6-(5'-triphosphoryl-3',4'-trihydroxy-2'-oxopentyl)-amino-4-oxopyrimidine <=> 7,8-Dihydroneopterin 3'-triphosphate. 7,8-Dihydroneopterin 3'-triphosphate + H2O <=> 2,5-Diamino-6-(5'-triphosphoryl-3',4'-trihydroxy-2'-oxopentyl)-amino-4-oxopyrimidine (R04639, EC 3.5.4.16). Catalysed by GTP cyclohydrolase IA: BV401_21370.
(5) 7,8-Dihydroneopterin 3'-triphosphate <=> Dihydroneopterin phosphate. Reaction R04638.
(6) Dihydroneopterin phosphate <=> 7,8-Dihydroneopterin. Reaction R04621.
- Alternative to steps 5-6: 7,8-Dihydroneopterin 3'-triphosphate <=> 7,8-Dihydroneopterin. 7,8-Dihydroneopterin 3'-triphosphate + 3 H2O <=> 7,8-Dihydroneopterin + 3 Orthophosphate (R04620, EC 3.1.3.1). Catalysed by alkaline phosphatase D: BV401_13475, BV401_14500, BV401_37835.
(7) 7,8-Dihydroneopterin <=> 6-(Hydroxymethyl)-7,8-dihydropterin. 7,8-Dihydroneopterin <=> Glycolaldehyde + 6-(Hydroxymethyl)-7,8-dihydropterin (R03504, EC 4.1.2.25). Catalysed by 7,8-dihydroneopterin aldolase/epimerase/oxygenase: BV401_21355.
(8) 6-(Hydroxymethyl)-7,8-dihydropterin <=> 6-Hydroxymethyl-7,8-dihydropterin diphosphate. ATP + 6-(Hydroxymethyl)-7,8-dihydropterin <=> AMP + 6-Hydroxymethyl-7,8-dihydropterin diphosphate (R03503, EC 2.7.6.3). Catalysed by 2-amino-4-hydroxy-6-hydroxymethyldihydropteridine diphosphokinase: BV401_21360.
(9) From the product of step 7: 6-(Hydroxymethyl)-7,8-dihydropterin <=> Dihydropteroate. 6-(Hydroxymethyl)-7,8-dihydropterin + 4-Aminobenzoate <=> Dihydropteroate + H2O (R03066, EC 2.5.1.15). Catalysed by dihydropteroate synthase: BV401_03160, BV401_21345, BV401_29290.
(10) From the product of step 8: 6-Hydroxymethyl-7,8-dihydropterin diphosphate <=> Dihydropteroate. 6-Hydroxymethyl-7,8-dihydropterin diphosphate + 4-Aminobenzoate <=> Diphosphate + Dihydropteroate (R03067, EC 2.5.1.15). Catalysed by dihydropteroate synthase: BV401_03160, BV401_21345, BV401_29290.
(11) Dihydropteroate <=> Dihydrofolate. ATP + Dihydropteroate + L-Glutamate <=> ADP + Orthophosphate + Dihydrofolate (R02237, EC 6.3.2.12, 6.3.2.17). Catalysed by dihydrofolate synthase / folylpolyglutamate synthase: BV401_16575.
(12) Dihydrofolate <=> Tetrahydrofolate. Reaction R00936 or R00939.

## Cobalamin biosynthesis, aerobic, uroporphyrinogen III => precorrin 2 => cobyrinate a,c-diamide (module M00925, partly present)
(1) Uroporphyrinogen III <=> Precorrin 2. Reaction R03194 (BV401_36170, BV401_25375), as in step 6 of module M00846.
(2) Precorrin 2 <=> Precorrin 3A. S-Adenosyl-L-methionine + Precorrin 2 <=> S-Adenosyl-L-homocysteine + Precorrin 3A + H+ (R03948, EC 2.1.1.130). Catalysed by precorrin-2 C20-methyltransferase / precorrin-3B C17-methyltransferase: BV401_39125.
(3) Precorrin 3A <=> Precorrin 3B. Precorrin 3A + Oxygen + NADH + H+ <=> Precorrin 3B + NAD+ + H2O (R05217, EC 1.14.13.83). Catalysed by precorrin-3B synthase: BV401_39135.
(4) Precorrin 3B <=> Precorrin 4. S-Adenosyl-L-methionine + Precorrin 3B <=> S-Adenosyl-L-homocysteine + Precorrin 4 (R05180, EC 2.1.1.131). Catalysed by precorrin-2 C20-methyltransferase / precorrin-3B C17-methyltransferase: BV401_39125.
(5) Precorrin 4 <=> Precorrin 5. S-Adenosyl-L-methionine + Precorrin 4 <=> S-Adenosyl-L-homocysteine + Precorrin 5 (R05181, EC 2.1.1.133). Catalysed by precorrin-4/cobalt-precorrin-4 C11-methyltransferase: BV401_39110.
(6) Precorrin 5 <=> Precorrin 6X. Reaction R05219.
(7) Precorrin 6X <=> Precorrin 6Y. Precorrin 6Y + NADP+ <=> Precorrin 6X + NADPH + H+ (R05150, EC 1.3.1.54). Catalysed by precorrin-6A/cobalt-precorrin-6A reductase: BV401_39120.
(8) Precorrin 6Y <=> Precorrin 8X. 2 S-Adenosyl-L-methionine + Precorrin 6Y <=> 2 S-Adenosyl-L-homocysteine + Precorrin 8X + CO2 (R05149, EC 2.1.1.132). Catalysed by precorrin-6B C5,15-methyltransferase / cobalt-precorrin-6B C5,C15-methyltransferase: BV401_36160, BV401_39105.
(9) Precorrin 8X <=> Hydrogenobyrinate (R05177, EC 5.4.99.61). Catalysed by precorrin-8X/cobalt-precorrin-8 methylmutase: cobH.
(10) Hydrogenobyrinate <=> Hydrogenobyrinate a,c diamide. Hydrogenobyrinate + 2 L-Glutamine + 2 ATP + 2 H2O <=> Hydrogenobyrinate a,c diamide + 2 Orthophosphate + 2 L-Glutamate + 2 ADP (R05224, EC 6.3.5.9). Catalysed by cobyrinic acid a,c-diamide synthase: BV401_12540.
(11) Hydrogenobyrinate a,c diamide <=> Cob(II)yrinate a,c diamide. Hydrogenobyrinate a,c diamide + Cobalt ion + ATP + H2O <=> Cob(II)yrinate a,c diamide + Orthophosphate + ADP + H+ (R05227, EC 6.6.1.2). Catalysed by cobaltochelatase CobN: BV401_39140.

## Heme biosynthesis, plants and bacteria, glutamate => heme (module M00121, partly present)
(1) L-Glutamate <=> L-Glutamyl-tRNA(Glu). tRNA(Glu) + L-Glutamate + ATP <=> L-Glutamyl-tRNA(Glu) + Diphosphate + AMP (R05578, EC 6.1.1.17). Catalysed by glutamyl-tRNA synthetase: BV401_31420.
(2) L-Glutamyl-tRNA(Glu) <=> (S)-4-Amino-5-oxopentanoate. Reaction R04109 (BV401_25365), as in step 1 of module M00926.
(3) (S)-4-Amino-5-oxopentanoate <=> 5-Aminolevulinate. Reaction R02272 (BV401_02045, BV401_25485), as in step 2 of module M00926.
(4) 5-Aminolevulinate <=> Porphobilinogen. Reaction R00036 (BV401_25380), as in step 3 of module M00926.
(5) Porphobilinogen <=> Hydroxymethylbilane. Reaction R00084 (BV401_25370, BV401_34205), as in step 4 of module M00926.
(6) Hydroxymethylbilane <=> Uroporphyrinogen III. Reaction R03165 (BV401_18815, BV401_25375), as in step 5 of module M00926.
(7) Uroporphyrinogen III <=> Coproporphyrinogen III. Reaction R03197 (BV401_33360), as in step 6 of module M00926.
(8) Coproporphyrinogen III <=> Protoporphyrinogen IX. Reaction R03220 or R06895.
(9) Protoporphyrinogen IX <=> Protoporphyrin. Protoporphyrinogen IX + 3 Oxygen <=> Protoporphyrin + 3 Hydrogen peroxide (R03222, EC 1.3.3.4). Catalysed by protoporphyrinogen/coproporphyrinogen III oxidase: BV401_33405.
(10) Protoporphyrin <=> Heme. Protoporphyrin + Fe2+ <=> Heme + 2 H+ (R00310, EC 4.98.1.1). Catalysed by protoporphyrin/coproporphyrin ferrochelatase: BV401_32690.

## Lysine degradation, bacteria, L-lysine => glutarate => succinate/acetyl-CoA (module M00957, partly present)
(1) L-Lysine <=> 5-Aminopentanamide. L-Lysine + Oxygen <=> 5-Aminopentanamide + CO2 + H2O (R00449, EC 1.13.12.2). Catalysed by lysine 2-monooxygenase: BV401_17055, BV401_36765.
(2) 5-Aminopentanamide <=> 5-Aminopentanoate. 5-Aminopentanamide + H2O <=> 5-Aminopentanoate + Ammonia (R02273, EC 3.5.1.30). Catalysed by 5-aminopentanamidase: BV401_36760.
(3) 5-Aminopentanoate <=> 5-Oxopentanoate. 5-Aminopentanoate + 2-Oxoglutarate <=> 5-Oxopentanoate + L-Glutamate (R02274, EC 2.6.1.48). Catalysed by 4-aminobutyrate aminotransferase / (S)-3-amino-2-methylpropionate transaminase / 5-aminovalerate transaminase: BV401_31910.
(4) 5-Oxopentanoate <=> Glutarate. 5-Oxopentanoate + NAD+ + H2O <=> Glutarate + NADH + H+ (R02401, EC 1.2.1.20). Catalysed by succinate-semialdehyde dehydrogenase / glutarate-semialdehyde dehydrogenase: gabD2, BV401_35075, BV401_35120, BV401_40505.
(5) Glutarate + 2-Oxoglutarate <=> (S)-2-Hydroxyglutarate + Succinate. Reaction R12216.
(6) (S)-2-Hydroxyglutarate <=> 2-Oxoglutarate. (S)-2-Hydroxyglutarate + Quinone <=> 2-Oxoglutarate + Hydroquinone (R12217, EC 1.1.5.13). Catalysed by (S)-2-hydroxyglutarate dehydrogenase: BV401_24725.
(7) From the product of step 4: Glutarate <=> Glutaryl-CoA. Reaction R13035.
(8) Glutaryl-CoA <=> Crotonoyl-CoA. Glutaryl-CoA + Electron-transferring flavoprotein <=> Crotonoyl-CoA + Reduced electron-transferring flavoprotein + CO2 (R02488, EC 1.3.8.6). Catalysed by glutaryl-CoA dehydrogenase: BV401_11925.
(9) Crotonoyl-CoA <=> (S)-3-Hydroxybutanoyl-CoA. Reaction R03026 (BV401_30965, BV401_35545), as in step 26 of module M00087.
(10) (S)-3-Hydroxybutanoyl-CoA <=> Acetoacetyl-CoA. Reaction R01975 (BV401_35545), as in step 27 of module M00087.
(11) Acetoacetyl-CoA <=> Acetyl-CoA. Reaction R00238 (BV401_07445, BV401_14830, BV401_19460, BV401_30545, BV401_35540, BV401_39385, BV401_33340), as in step 28 of module M00087.

## Leucine degradation, leucine => acetoacetate + acetyl-CoA (module M00036, partly present)
(1) L-Leucine <=> 4-Methyl-2-oxopentanoate. L-Leucine + 2-Oxoglutarate <=> 4-Methyl-2-oxopentanoate + L-Glutamate (R01090, EC 2.6.1.42). Catalysed by branched-chain amino acid aminotransferase: BV401_31350, BV401_36280.
(2) 4-Methyl-2-oxopentanoate + Enzyme N6-(lipoyl)lysine => [Dihydrolipoyllysine-residue (2-methylpropanoyl)transferase] S-(3-methylbutanoyl)dihydrolipoyllysine. 4-Methyl-2-oxopentanoate + Thiamin diphosphate <=> 3-Methyl-1-hydroxybutyl-ThPP + CO2 (R07601, EC 1.2.4.4). Catalysed by 2-oxoisovalerate dehydrogenase E1 component subunit alpha: BV401_23345, BV401_23410; 2-oxoisovalerate dehydrogenase E1 component subunit beta: BV401_23350, BV401_23415. Then: 3-Methyl-1-hydroxybutyl-ThPP + Enzyme N6-(lipoyl)lysine <=> [Dihydrolipoyllysine-residue (2-methylpropanoyl)transferase] S-(3-methylbutanoyl)dihydrolipoyllysine + Thiamin diphosphate (R07602, EC 1.2.4.4). Catalysed by 2-oxoisovalerate dehydrogenase E1 component subunit alpha: BV401_23345, BV401_23410; 2-oxoisovalerate dehydrogenase E1 component subunit beta: BV401_23350, BV401_23415.
(3) [Dihydrolipoyllysine-residue (2-methylpropanoyl)transferase] S-(3-methylbutanoyl)dihydrolipoyllysine <=> 3-Methylbutanoyl-CoA + Enzyme N6-(dihydrolipoyl)lysine. 3-Methylbutanoyl-CoA + Enzyme N6-(dihydrolipoyl)lysine <=> CoA + [Dihydrolipoyllysine-residue (2-methylpropanoyl)transferase] S-(3-methylbutanoyl)dihydrolipoyllysine (R04097, EC 2.3.1.168). Catalysed by 2-oxoisovalerate dehydrogenase E2 component (dihydrolipoyl transacylase): BV401_23355, BV401_23420.
(4) Enzyme N6-(dihydrolipoyl)lysine <=> Enzyme N6-(lipoyl)lysine. Reaction R07618 (BV401_13985, BV401_40555), as in step 6 of module M00009.
(5) From the product of step 3: 3-Methylbutanoyl-CoA <=> 3-Methylcrotonyl-CoA. 3-Methylbutanoyl-CoA + FAD <=> 3-Methylcrotonyl-CoA + FADH2 (R04095, EC 1.3.8.7). Catalysed by acyl-CoA dehydrogenase: BV401_03635, BV401_11490.
(6) 3-Methylcrotonyl-CoA <=> 3-Methylglutaconyl-CoA. ATP + 3-Methylcrotonyl-CoA + HCO3- <=> ADP + Orthophosphate + 3-Methylglutaconyl-CoA (R04138, EC 6.4.1.4). Catalysed by 3-methylcrotonyl-CoA carboxylase beta subunit: BV401_17680.
(7) 3-Methylglutaconyl-CoA <=> (S)-3-Hydroxy-3-methylglutaryl-CoA. Reaction R02085.
(8) (S)-3-Hydroxy-3-methylglutaryl-CoA <=> Acetoacetate. (S)-3-Hydroxy-3-methylglutaryl-CoA <=> Acetyl-CoA + Acetoacetate (R01360, EC 4.1.3.4). Catalysed by hydroxymethylglutaryl-CoA lyase: BV401_02665, BV401_07965, BV401_17695.

## Methionine biosynthesis, aspartate => homoserine => methionine (module M00017, partly present)
(1) L-Aspartate <=> 4-Phospho-L-aspartate. Reaction R00480 (BV401_22020), as in step 1 of module M00016.
(2) 4-Phospho-L-aspartate <=> L-Aspartate 4-semialdehyde. Reaction R02291 (BV401_16785, BV401_22015), as in step 2 of module M00016.
(3) L-Aspartate 4-semialdehyde <=> L-Homoserine. Reaction R01773 (BV401_20270, BV401_30325), as in step 3 of module M00018. Alternatively: Reaction R01775 (BV401_20270, BV401_30325), as in step 3 of module M00018.
(4) L-Homoserine <=> O-Succinyl-L-homoserine. Reaction R01777.
(5) O-Succinyl-L-homoserine <=> L-Cystathionine. O-Succinyl-L-homoserine + L-Cysteine <=> L-Cystathionine + Succinate (R03260, EC 2.5.1.48). Catalysed by cystathionine gamma-synthase: BV401_00660, BV401_27905.
(6) From the product of step 3: L-Homoserine <=> O-Phospho-L-homoserine. Reaction R01771 (BV401_30335), as in step 4 of module M00018.
(7) O-Phospho-L-homoserine <=> L-Cystathionine. Reaction R13363.
(8) L-Cystathionine <=> L-Homocysteine. Reaction R01286.
(9) L-Homocysteine <=> L-Methionine. 5-Methyltetrahydrofolate + L-Homocysteine <=> Tetrahydrofolate + L-Methionine (R00946, EC 2.1.1.13). Catalysed by 5-methyltetrahydrofolate--homocysteine methyltransferase: BV401_11100. Alternatively: 5-Methyltetrahydropteroyltri-L-glutamate + L-Homocysteine <=> Tetrahydropteroyltri-L-glutamate + L-Methionine (R04405, EC 2.1.1.14). Catalysed by 5-methyltetrahydropteroyltriglutamate--homocysteine methyltransferase: BV401_08505.

## Phenylacetate degradation, phenylaxetate => acetyl-CoA/succinyl-CoA (module M00878, partly present)
(1) Phenylacetic acid <=> Phenylacetyl-CoA. ATP + Phenylacetic acid + CoA <=> AMP + Diphosphate + Phenylacetyl-CoA (R02539, EC 6.2.1.30). Catalysed by phenylacetate-CoA ligase: BV401_38380.
(2) Phenylacetyl-CoA <=> 2-(1,2-Epoxy-1,2-dihydrophenyl)acetyl-CoA. Phenylacetyl-CoA + Oxygen + NADPH + H+ <=> 2-(1,2-Epoxy-1,2-dihydrophenyl)acetyl-CoA + H2O + NADP+ (R09838, EC 1.14.13.149). Catalysed by ring-1,2-phenylacetyl-CoA epoxidase subunit PaaA: BV401_23305; ring-1,2-phenylacetyl-CoA epoxidase subunit PaaC: BV401_23295; ring-1,2-phenylacetyl-CoA epoxidase subunit PaaD: BV401_23290; ring-1,2-phenylacetyl-CoA epoxidase subunit PaaE: BV401_23285.
(3) 2-(1,2-Epoxy-1,2-dihydrophenyl)acetyl-CoA <=> 2-Oxepin-2(3H)-ylideneacetyl-CoA (R09837, EC 5.3.3.18). Catalysed by 2-(1,2-epoxy-1,2-dihydrophenyl)acetyl-CoA isomerase: BV401_26615, BV401_29305.
(4) 2-Oxepin-2(3H)-ylideneacetyl-CoA <=> 3-Oxo-5,6-dehydrosuberyl-CoA semialdehyde. Reaction R09836.
(5) 3-Oxo-5,6-dehydrosuberyl-CoA semialdehyde <=> 3-Oxo-5,6-dehydrosuberyl-CoA. Reaction R09820.
(6) 3-Oxo-5,6-dehydrosuberyl-CoA <=> 5-Carboxy-2-pentenoyl-CoA. 3-Oxo-5,6-dehydrosuberyl-CoA + CoA <=> 5-Carboxy-2-pentenoyl-CoA + Acetyl-CoA (R09839, EC 2.3.1.223). Catalysed by 2-(1,2-epoxy-1,2-dihydrophenyl)acetyl-CoA isomerase: BV401_26615, BV401_29305.
(7) 5-Carboxy-2-pentenoyl-CoA <=> (3S)-3-Hydroxyadipyl-CoA. 5-Carboxy-2-pentenoyl-CoA + H2O <=> (3S)-3-Hydroxyadipyl-CoA (R06942, EC 4.2.1.17). Catalysed by enoyl-CoA hydratase: BV401_30965; 3-hydroxyacyl-CoA dehydrogenase / enoyl-CoA hydratase / 3-hydroxybutyryl-CoA epimerase: BV401_35545.
(8) (3S)-3-Hydroxyadipyl-CoA <=> 3-Oxoadipyl-CoA. (3S)-3-Hydroxyadipyl-CoA + NAD+ <=> 3-Oxoadipyl-CoA + NADH + H+ (R06941, EC 1.1.1.157, 1.1.1.35). Catalysed by 3-hydroxybutyryl-CoA dehydrogenase: BV401_23330, BV401_30470, BV401_34310, BV401_35965, BV401_39175; 3-hydroxyacyl-CoA dehydrogenase / enoyl-CoA hydratase / 3-hydroxybutyryl-CoA epimerase: BV401_35545.
(9) 3-Oxoadipyl-CoA <=> Succinyl-CoA. Succinyl-CoA + Acetyl-CoA <=> CoA + 3-Oxoadipyl-CoA (R00829, EC 2.3.1.16). Catalysed by acetyl-CoA acyltransferase: BV401_33340.

## Shikimate pathway, phosphoenolpyruvate + erythrose-4P => chorismate (module M00022, partly present)
(1) Phosphoenolpyruvate + D-Erythrose 4-phosphate <=> 2-Dehydro-3-deoxy-D-arabino-heptonate 7-phosphate. Phosphoenolpyruvate + D-Erythrose 4-phosphate + H2O <=> 2-Dehydro-3-deoxy-D-arabino-heptonate 7-phosphate + Orthophosphate (R01826, EC 2.5.1.54). Catalysed by 3-deoxy-7-phosphoheptulonate synthase: BV401_10200, BV401_11545, BV401_13730.
(2) 2-Dehydro-3-deoxy-D-arabino-heptonate 7-phosphate <=> 3-Dehydroquinate. 2-Dehydro-3-deoxy-D-arabino-heptonate 7-phosphate <=> 3-Dehydroquinate + Orthophosphate (R03083, EC 4.2.3.4). Catalysed by 3-dehydroquinate synthase: BV401_36550.
(3) 3-Dehydroquinate <=> 3-Dehydroshikimate. 3-Dehydroquinate <=> 3-Dehydroshikimate + H2O (R03084, EC 4.2.1.10). Catalysed by 3-dehydroquinate dehydratase II: BV401_39525.
(4) 3-Dehydroshikimate <=> Shikimate. Reaction R02413.
(5) Shikimate <=> Shikimate 3-phosphate. ATP + Shikimate <=> ADP + Shikimate 3-phosphate (R02412, EC 2.7.1.71). Catalysed by shikimate kinase: BV401_36545.
(6) Shikimate 3-phosphate <=> 5-O-(1-Carboxyvinyl)-3-phosphoshikimate. Phosphoenolpyruvate + Shikimate 3-phosphate <=> Orthophosphate + 5-O-(1-Carboxyvinyl)-3-phosphoshikimate (R03460, EC 2.5.1.19). Catalysed by 3-phosphoshikimate 1-carboxyvinyltransferase: BV401_01970, BV401_29660.
(7) 5-O-(1-Carboxyvinyl)-3-phosphoshikimate <=> Chorismate. 5-O-(1-Carboxyvinyl)-3-phosphoshikimate <=> Chorismate + Orthophosphate (R01714, EC 4.2.3.5). Catalysed by chorismate synthase: BV401_36540.

## Tryptophan biosynthesis, chorismate => tryptophan (module M00023, partly present)
(1) Chorismate <=> Anthranilate. Chorismate + Ammonia <=> Anthranilate + Pyruvate + H2O (R00985, EC 4.1.3.27). Catalysed by anthranilate synthase component I: BV401_13320. Alternatively: Chorismate + L-Glutamine <=> Anthranilate + Pyruvate + L-Glutamate (R00986, EC 4.1.3.27). Catalysed by anthranilate synthase component I: BV401_13320.
(2) Anthranilate <=> N-(5-Phospho-D-ribosyl)anthranilate. N-(5-Phospho-D-ribosyl)anthranilate + Diphosphate <=> Anthranilate + 5-Phospho-alpha-D-ribose 1-diphosphate (R01073, EC 2.4.2.18). Catalysed by anthranilate phosphoribosyltransferase: BV401_13850.
(3) N-(5-Phospho-D-ribosyl)anthranilate <=> 1-(2-Carboxyphenylamino)-1-deoxy-D-ribulose 5-phosphate (R03509, EC 5.3.1.24). Catalysed by phosphoribosyl isomerase A: BV401_13390.
(4) 1-(2-Carboxyphenylamino)-1-deoxy-D-ribulose 5-phosphate <=> Indoleglycerol phosphate. 1-(2-Carboxyphenylamino)-1-deoxy-D-ribulose 5-phosphate <=> Indoleglycerol phosphate + CO2 + H2O (R03508, EC 4.1.1.48). Catalysed by indole-3-glycerol phosphate synthase: BV401_13300.
(5) Indoleglycerol phosphate <=> L-Tryptophan. L-Serine + Indoleglycerol phosphate <=> L-Tryptophan + D-Glyceraldehyde 3-phosphate + H2O (R02722, EC 4.2.1.20). Catalysed by tryptophan synthase alpha chain: BV401_13290; tryptophan synthase beta chain: BV401_13295.

## De novo pyrimidine biosynthesis, glutamine (+ PRPP) => UMP (module M00051, partly present)
(1) L-Glutamine <=> Carbamoyl phosphate. Reaction R00575 (carB, BV401_36600), as in step 2 of module M00978.
(2) Carbamoyl phosphate <=> N-Carbamoyl-L-aspartate. Carbamoyl phosphate + L-Aspartate <=> Orthophosphate + N-Carbamoyl-L-aspartate (R01397, EC 2.1.3.2). Catalysed by aspartate carbamoyltransferase catalytic subunit: BV401_36585.
(3) N-Carbamoyl-L-aspartate <=> (S)-Dihydroorotate. (S)-Dihydroorotate + H2O <=> N-Carbamoyl-L-aspartate (R01993, EC 3.5.2.3). Catalysed by dihydroorotase: BV401_36590.
(4) (S)-Dihydroorotate <=> Orotate. (S)-Dihydroorotate + Quinone <=> Orotate + Hydroquinone (R01868, EC 1.3.5.2). Catalysed by dihydroorotate dehydrogenase: BV401_36610.
(5) Orotate + 5-Phospho-alpha-D-ribose 1-diphosphate <=> Orotidine 5'-phosphate. Orotidine 5'-phosphate + Diphosphate <=> Orotate + 5-Phospho-alpha-D-ribose 1-diphosphate (R01870, EC 2.4.2.10). Catalysed by orotate phosphoribosyltransferase: BV401_24260.
(6) Orotidine 5'-phosphate <=> UMP. Orotidine 5'-phosphate <=> UMP + CO2 (R00965, EC 4.1.1.23). Catalysed by orotidine-5'-phosphate decarboxylase: BV401_36615.

## Ubiquinone biosynthesis, prokaryotes, chorismate (+ polyprenyl-PP) => ubiquinol (module M00117, partly present)
(1) Chorismate <=> 4-Hydroxybenzoate. 4-Hydroxybenzoate + Pyruvate <=> Chorismate (R01302, EC 4.1.3.40). Catalysed by chorismate lyase / 3-hydroxybenzoate synthase: BV401_10165.
(2) 4-Hydroxybenzoate + all-trans-Polyprenyl diphosphate <=> 4-Hydroxy-3-polyprenylbenzoate. all-trans-Polyprenyl diphosphate + 4-Hydroxybenzoate <=> 4-Hydroxy-3-polyprenylbenzoate + Diphosphate (R05000, EC 2.5.1.39). Catalysed by 4-hydroxybenzoate polyprenyltransferase: ubiA (BV401_25530), BV401_32860.
(3) 4-Hydroxy-3-polyprenylbenzoate <=> 2-Polyprenylphenol. 2-Polyprenylphenol + CO2 <=> 4-Hydroxy-3-polyprenylbenzoate (R04985, EC 4.1.1.98). Catalysed by 4-hydroxy-3-polyprenylbenzoate decarboxylase: BV401_25525; flavin prenyltransferase: BV401_25535.
(4) 2-Polyprenylphenol <=> 2-Polyprenyl-6-hydroxyphenol. Reaction R08768.
(5) 2-Polyprenyl-6-hydroxyphenol <=> 2-Polyprenyl-6-methoxyphenol. 2-Polyprenyl-6-hydroxyphenol + S-Adenosyl-L-methionine <=> 2-Polyprenyl-6-methoxyphenol + S-Adenosyl-L-homocysteine (R08769, EC 2.1.1.222). Catalysed by 2-polyprenyl-6-hydroxyphenyl methylase / 3-demethylubiquinone-9 3-methyltransferase: BV401_38410.
(6) 2-Polyprenyl-6-methoxyphenol <=> 2-Methoxy-6-all-trans-polyprenyl-1,4-benzoquinol. Reaction R12658.
(7) 2-Methoxy-6-all-trans-polyprenyl-1,4-benzoquinol <=> 5-Methoxy-2-methyl-3-(all-trans-polyprenyl)benzene-1,4-diol. S-Adenosyl-L-methionine + 2-Methoxy-6-all-trans-polyprenyl-1,4-benzoquinol <=> S-Adenosyl-L-homocysteine + 5-Methoxy-2-methyl-3-(all-trans-polyprenyl)benzene-1,4-diol (R09737, EC 2.1.1.201). Catalysed by demethylmenaquinone methyltransferase / 2-methoxy-6-polyprenyl-1,4-benzoquinol methylase: BV401_25625.
(8) 5-Methoxy-2-methyl-3-(all-trans-polyprenyl)benzene-1,4-diol <=> 3-Demethylubiquinol. Reaction R12067.
(9) 3-Demethylubiquinol <=> Ubiquinol. S-Adenosyl-L-methionine + 3-Demethylubiquinol <=> S-Adenosyl-L-homocysteine + Ubiquinol (R12657, EC 2.1.1.64). Catalysed by 2-polyprenyl-6-hydroxyphenyl methylase / 3-demethylubiquinone-9 3-methyltransferase: BV401_38410.

## F420 biosynthesis, archaea (module M00378, partly present)
(1) 5-Amino-6-(1-D-ribitylamino)uracil <=> 5-Amino-5-(4-hydroxybenzyl)-6-(D-ribitylimino)-5,6-dihydrouracil. 5-Amino-6-(1-D-ribitylamino)uracil + L-Tyrosine + S-Adenosyl-L-methionine <=> 5-Amino-5-(4-hydroxybenzyl)-6-(D-ribitylimino)-5,6-dihydrouracil + Iminoglycine + L-Methionine + 5'-Deoxyadenosine (R12161, EC 2.5.1.147). Catalysed by FO synthase: fbiC (BV401_26765), fbiC (BV401_35045).
(2) 5-Amino-5-(4-hydroxybenzyl)-6-(D-ribitylimino)-5,6-dihydrouracil <=> 7,8-Didemethyl-8-hydroxy-5-deazariboflavin. 5-Amino-5-(4-hydroxybenzyl)-6-(D-ribitylimino)-5,6-dihydrouracil + S-Adenosyl-L-methionine <=> 7,8-Didemethyl-8-hydroxy-5-deazariboflavin + Ammonia + L-Methionine + 5'-Deoxyadenosine (R12162, EC 4.3.1.32). Catalysed by FO synthase: fbiC.
(3) New starting compound: (2S)-2-Phospholactate <=> (2S)-Lactyl-2-diphospho-5'-guanosine. (2S)-2-Phospholactate + GTP <=> (2S)-Lactyl-2-diphospho-5'-guanosine + Diphosphate (R09397, EC 2.7.7.68). Catalysed by 2-phospho-L-lactate/phosphoenolpyruvate guanylyltransferase: BV401_31485, BV401_35040.
(4) (2S)-Lactyl-2-diphospho-5'-guanosine + 7,8-Didemethyl-8-hydroxy-5-deazariboflavin <=> Coenzyme F420-0. 7,8-Didemethyl-8-hydroxy-5-deazariboflavin + (2S)-Lactyl-2-diphospho-5'-guanosine <=> Coenzyme F420-0 + GMP (R09398, EC 2.7.8.28). Catalysed by LPPG:FO 2-phospho-L-lactate transferase: BV401_19195.
(5) Coenzyme F420-0 <=> Coenzyme F420-1. Coenzyme F420-0 + GTP + L-Glutamate <=> Coenzyme F420-1 + GDP + Orthophosphate (R09399, EC 6.3.2.31). Catalysed by dehydro coenzyme F420 reductase / coenzyme F420-0:L-glutamate ligase / coenzyme F420-1:gamma-L-glutamate ligase: BV401_19200.
(6) Coenzyme F420-1 <=> Coenzyme F420. Coenzyme F420-1 + GTP + L-Glutamate <=> Coenzyme F420 + GDP + Orthophosphate (R09400, EC 6.3.2.34). Catalysed by dehydro coenzyme F420 reductase / coenzyme F420-0:L-glutamate ligase / coenzyme F420-1:gamma-L-glutamate ligase: BV401_19200.

## Purine degradation, xanthine => urea (module M00546, partly present)
(1) Xanthine <=> Urate. Reaction R02103 (BV401_04225, BV401_04650, BV401_11380, BV401_15480, BV401_40125, BV401_04220, BV401_04655, BV401_11375, BV401_15485, BV401_40130, BV401_04215, BV401_04660, BV401_11370, BV401_15490, BV401_40135), as in step 7 of module M00958.
(2) Urate <=> 5-Hydroxyisourate. Urate + Oxygen + H2O <=> 5-Hydroxyisourate + Hydrogen peroxide (R02106, EC 1.7.3.3). Catalysed by urate oxidase: BV401_33935. Alternatively: Urate + NADH + H+ + Oxygen <=> 5-Hydroxyisourate + NAD+ + H2O (R09514, EC 1.14.13.113). Catalysed by FAD-dependent urate hydroxylase: BV401_25735.
(3) 5-Hydroxyisourate <=> 5-Hydroxy-2-oxo-4-ureido-2,5-dihydro-1H-imidazole-5-carboxylate. Reaction R06601.
(4) 5-Hydroxy-2-oxo-4-ureido-2,5-dihydro-1H-imidazole-5-carboxylate <=> (S)-Allantoin. 5-Hydroxy-2-oxo-4-ureido-2,5-dihydro-1H-imidazole-5-carboxylate <=> (S)-Allantoin + CO2 (R06604, EC 4.1.1.97). Catalysed by 2-oxo-4-hydroxy-4-carboxy-5-ureidoimidazoline decarboxylase: BV401_19985, BV401_33930.
(5) (S)-Allantoin <=> Allantoate. (S)-Allantoin + H2O <=> Allantoate (R02425, EC 3.5.2.5). Catalysed by allantoinase: BV401_01280.
(6) Allantoate <=> Urea. Allantoate + H2O <=> (S)-Ureidoglycolate + Urea (R02422, EC 3.5.3.4). Catalysed by allantoicase: BV401_01275, BV401_33970.

## Pimeloyl-ACP biosynthesis, BioC-BioH pathway, malonyl-ACP => pimeloyl-ACP (module M00572, partly present)
(1) Malonyl-[acyl-carrier protein] <=> Malonyl-[acp] methyl ester. Reaction R09543.
(2) Malonyl-[acp] methyl ester <=> 3-Ketoglutaryl-[acp] methyl ester. Malonyl-[acp] methyl ester + Malonyl-[acyl-carrier protein] <=> 3-Ketoglutaryl-[acp] methyl ester + CO2 + Acyl-carrier protein (R10115, EC 2.3.1.179). Catalysed by 3-oxoacyl-[acyl-carrier-protein] synthase II: BV401_15300, BV401_18175, BV401_18200, BV401_18205, BV401_18215, BV401_18220, BV401_18225, BV401_32920, BV401_32930.
(3) 3-Ketoglutaryl-[acp] methyl ester <=> 3-Hydroxyglutaryl-[acp] methyl ester. 3-Ketoglutaryl-[acp] methyl ester + NADPH + H+ <=> 3-Hydroxyglutaryl-[acp] methyl ester + NADP+ (R10116, EC 1.1.1.100). Catalysed by 3-oxoacyl-[acyl-carrier protein] reductase: BV401_00610, BV401_02785, BV401_05490, BV401_06540, BV401_06990, BV401_09875, BV401_12295, BV401_12430, BV401_17100, BV401_17475, BV401_17990, BV401_18150, BV401_27220, BV401_32965, BV401_39375.
